Cardiolipin Biosynthesis CL(16:0/19:0/a-21:0/i-22:0) (SMP0281201)

Organism: Mus musculus
Category: Metabolite Pathway / Metabolic

Summary
Cardiolipin (CL) is an important component of the inner mitochondrial membrane where it constitutes about 20% of the total lipid composition. It is essential for the optimal function of numerous enzymes that are involved in mitochondrial energy metabolism (Wikipedia). Cardiolipin biosynthesis occurs mainly in the mitochondria, but there also exists an alternative synthesis route for CDP-diacylglycerol that takes place in the endoplasmic reticulum. This second route may supplement this pathway. All membrane-localized enzymes are coloured dark green in the image. First, dihydroxyacetone phosphate (or glycerone phosphate) from glycolysis is used by the cytosolic enzyme glycerol-3-phosphate dehydrogenase [NAD(+)] to synthesize sn-glycerol 3-phosphate. Second, the mitochondrial outer membrane enzyme glycerol-3-phosphate acyltransferase esterifies an acyl-group to the sn-1 position of sn-glycerol 3-phosphate to form 1-acyl-sn-glycerol 3-phosphate (lysophosphatidic acid or LPA). Third, the enzyme 1-acyl-sn-glycerol-3-phosphate acyltransferase converts LPA into phosphatidic acid (PA or 1,2-diacyl-sn-glycerol 3-phosphate) by esterifying an acyl-group to the sn-2 position of the glycerol backbone. PA is then transferred to the inner mitochondrial membrane to continue cardiolipin synthesis. Fourth, magnesium-dependent phosphatidate cytidylyltransferase catalyzes the conversion of PA into CDP-diacylglycerol. Fifth, CDP-diacylglycerol--glycerol-3-phosphate 3-phosphatidyltransferase synthesizes phosphatidylglycerophosphate (PGP). Sixth, phosphatidylglycerophosphatase and protein-tyrosine phosphatase dephosphorylates PGP to form phosphatidylglycerol (PG). Last, cardiolipin synthase catalyzes the synthesis of cardiolipin by transferring a phosphatidyl group from a second CDP-diacylglycerol to PG. It requires a divalent metal cation cofactor.

References
PMID 3027100, PMID 3755721, PMID 3015943, PMID 1721057, PMID 16682971, PMID 16141072